PneurophiliaMK1 (maureencarey/paradigm): Transport, Inner Membrane
Organism: an organism or community that the file does not name
8 reactions and 2 genes.
The model file names no subsystems; reactions are grouped by the subsystem or pathway that their identifiers have in BiGG, VMH, KEGG or MetaCyc, so a group may be only a fragment of its pathway.

1. Salmochelin S4 transport via ABC system periplasm
   ATP [cytosol] + H2O [cytosol] + Salmochelin-S4 [cytosol] -> ADP [cytosol] + H+ [cytosol] + Phosphate [cytosol] + Salmochelin-S4 [periplasm]
   Genes: M153_7510001393-t31_1-p1
   MetaNetX MNXR104260

2. Phosphatidylserine transport via ABC system (n-C14:0, periplasm)
   ATP [cytosol] + H2O [cytosol] + Phosphatidylserine (ditetradecanoyl, n-C14:0) [cytosol] -> ADP [cytosol] + H+ [cytosol] + Phosphate [cytosol] + Phosphatidylserine (ditetradecanoyl, n-C14:0) [periplasm]
   Genes: M153_544000377-t31_1-p1
   MetaNetX MNXR103219

3. Phosphatidylserine transport via ABC system (n-C18:0, periplasm)
   ATP [cytosol] + H2O [cytosol] + Phosphatidylserine (dioctadecanoyl, n-C18:0) [cytosol] -> ADP [cytosol] + H+ [cytosol] + Phosphate [cytosol] + Phosphatidylserine (dioctadecanoyl, n-C18:0) [periplasm]
   Genes: M153_544000377-t31_1-p1
   MetaNetX MNXR103223

4. Phosphatidylserine transport via ABC system (n-C14:1, periplasm)
   ATP [cytosol] + H2O [cytosol] + Phosphatidylserine (ditetradec-7-enoyl, n-C14:1) [cytosol] -> ADP [cytosol] + H+ [cytosol] + Phosphate [cytosol] + Phosphatidylserine (ditetradec-7-enoyl, n-C14:1) [periplasm]
   Genes: M153_544000377-t31_1-p1
   MetaNetX MNXR103220

5. Phosphatidylserine transport via ABC system (n-C16:1, periplasm)
   ATP [cytosol] + H2O [cytosol] + Phosphatidylserine (dihexadec-9-enoyl, n-C16:1) [cytosol] -> ADP [cytosol] + H+ [cytosol] + Phosphate [cytosol] + Phosphatidylserine (dihexadec-9-enoyl, n-C16:1) [periplasm]
   Genes: M153_544000377-t31_1-p1
   MetaNetX MNXR103222

6. Phosphatidylserine transport via ABC system (n-C12:0, periplasm)
   ATP [cytosol] + H2O [cytosol] + Phosphatidylserine (didodecanoyl, n-C12:0) [cytosol] -> ADP [cytosol] + H+ [cytosol] + Phosphate [cytosol] + Phosphatidylserine (didodecanoyl, n-C12:0) [periplasm]
   Genes: M153_544000377-t31_1-p1
   MetaNetX MNXR103218

7. Phosphatidylserine transport via ABC system (n-C16:0, periplasm)
   ATP [cytosol] + H2O [cytosol] + Phosphatidylserine (dihexadecanoyl, n-C16:0) [cytosol] -> ADP [cytosol] + H+ [cytosol] + Phosphate [cytosol] + Phosphatidylserine (dihexadecanoyl, n-C16:0) [periplasm]
   Genes: M153_544000377-t31_1-p1
   MetaNetX MNXR103221

8. Phosphatidylserine transport via ABC system (n-C18:1, periplasm)
   ATP [cytosol] + H2O [cytosol] + Phosphatidylserine (dioctadec-11-enoyl, n-C18:1) [cytosol] -> ADP [cytosol] + H+ [cytosol] + Phosphate [cytosol] + Phosphatidylserine (dioctadec-11-enoyl, n-C18:1) [periplasm]
   Genes: M153_544000377-t31_1-p1
   MetaNetX MNXR103224

Genes: M153_7510001393-t31_1-p1, M153_544000377-t31_1-p1